# Cardiolipin Biosynthesis CL(i-13:0/18:2(9Z,11Z)/i-24:0/18:2(9Z,11Z)) (SMP0055244, PW056152)

Organism: Homo sapiens
Category: Disease

## Reactions and transport
1. NADH + Dihydroxyacetone phosphate + Hydrogen Ion => NAD + Glycerol 3-phosphate; catalyst: Glycerol-3-phosphate dehydrogenase [NAD(+)], cytoplasmic (GPD1)
2. Isotridecanoyl-CoA + Glycerol 3-phosphate => Coenzyme A + LPA(i-13:0/0:0); catalyst: Glycerol-3-phosphate acyltransferase 1, mitochondrial (GPAM)
3. LPA(i-13:0/0:0) + (9Z,11Z)-Octadecadienoyl-CoA => PA(i-13:0/18:2(9Z,11Z)) + Coenzyme A; catalyst: 1-acyl-sn-glycerol-3-phosphate acyltransferase epsilon (AGPAT5)
4. PA(i-13:0/18:2(9Z,11Z)) + Cytidine triphosphate => CDP-DG(i-13:0/18:2(9Z,11Z)) + Pyrophosphate; catalyst: Phosphatidate cytidylyltransferase 2 (CDS2); EC 2.7.7.41
5. CDP-DG(i-13:0/18:2(9Z,11Z)) + Glycerol 3-phosphate => Cytidine monophosphate + PGP(i-13:0/18:2(9Z,11Z)); catalyst: CDP-diacylglycerol--glycerol-3-phosphate 3-phosphatidyltransferase, mitochondrial (PGS1); EC 2.7.8.5
6. Water + PGP(i-13:0/18:2(9Z,11Z)) => PG(i-13:0/18:2(9Z,11Z)) + Phosphate; catalyst: Phosphatidylglycerophosphatase and protein-tyrosine phosphatase 1 (PTPMT1)
7. CDP-DG(i-24:0/18:2(9Z,11Z)) + PG(i-13:0/18:2(9Z,11Z)) => Cytidine monophosphate + CL(i-13:0/18:2(9Z,11Z)/i-24:0/18:2(9Z,11Z)); catalyst: Cardiolipin synthase (CRLS1)

## Linked pathways
Glycolysis via Dihydroxyacetone phosphate

## Proteins
Phosphatidate cytidylyltransferase 2 (CDS2, O95674); Cardiolipin synthase (CRLS1, Q9UJA2); CDP-diacylglycerol--glycerol-3-phosphate 3-phosphatidyltransferase, mitochondrial (PGS1, Q32NB8); Glycerol-3-phosphate acyltransferase 1, mitochondrial (GPAM, Q9HCL2); Glycerol-3-phosphate dehydrogenase [NAD(+)], cytoplasmic (GPD1, P21695); Phosphatidylglycerophosphatase and protein-tyrosine phosphatase 1 (PTPMT1, Q8WUK0); 1-acyl-sn-glycerol-3-phosphate acyltransferase epsilon (AGPAT5, Q9NUQ2)

## Metabolites
(9Z,11Z)-Octadecadienoyl-CoA; CDP-DG(i-13:0/18:2(9Z,11Z)); CDP-DG(i-24:0/18:2(9Z,11Z)); CL(i-13:0/18:2(9Z,11Z)/i-24:0/18:2(9Z,11Z)); Coenzyme A; Cytidine monophosphate; Cytidine triphosphate; Dihydroxyacetone phosphate; Glycerol 3-phosphate; Hydrogen Ion; Isotridecanoyl-CoA; LPA(i-13:0/0:0); NAD; NADH; PA(i-13:0/18:2(9Z,11Z)); PG(i-13:0/18:2(9Z,11Z)); PGP(i-13:0/18:2(9Z,11Z)); Phosphate; Pyrophosphate; Water

## Description
Cardiolipin (CL) is an important component of the inner mitochondrial membrane where it constitutes about 20% of the total lipid composition. It is essential for the optimal function of numerous enzymes that are involved in mitochondrial energy metabolism. (Wikipedia) Cardiolipin biosynthesis occurs mainly in the mitochondria, but there also exists an alternative synthesis route for CDP-diacylglycerol that takes place in the endoplasmic reticulum. This second route may supplement this pathway. All membrane-localized enzymes are coloured dark green in the image. First, dihydroxyacetone phosphate (or glycerone phosphate) from glycolysis is used by the cytosolic enzyme glycerol-3-phosphate dehydrogenase [NAD(+)] to synthesize sn-glycerol 3-phosphate. Second, the mitochondrial outer membrane enzyme glycerol-3-phosphate acyltransferase esterifies an acyl-group to the sn-1 position of sn-glycerol 3-phosphate to form 1-acyl-sn-glycerol 3-phosphate (lysophosphatidic acid or LPA). Third, the enzyme 1-acyl-sn-glycerol-3-phosphate acyltransferase converts LPA into phosphatidic acid (PA or 1,2-diacyl-sn-glycerol 3-phosphate) by esterifying an acyl-group to the sn-2 position of the glycerol backbone. PA is then transferred to the inner mitochondrial membrane to continue cardiolipin synthesis. Fourth, magnesium-dependent phosphatidate cytidylyltransferase catalyzes the conversion of PA into CDP-diacylglycerol. Fifth, CDP-diacylglycerol--glycerol-3-phosphate 3-phosphatidyltransferase synthesizes phosphatidylglycerophosphate (PGP). Sixth, phosphatidylglycerophosphatase and protein-tyrosine phosphatase dephosphorylates PGP to form phosphatidylglycerol (PG). Last, cardiolipin synthase catalyzes the synthesis of cardiolipin by transferring a phosphatidyl group from a second CDP-diacylglycerol to PG. It requires a divalent metal cation cofactor. Newly synthesized cardiolipins undergo remodeling, a process carried out by the enzyme tafazzin. A mutated tafazzin gene disrupts this post-synthetic remodeling and causes Barth syndrome (BTHS), an X-linked human disease (PMID: 16973164). BTHS patients seem to lack acyl specificity and consequently, many potential cardiolipin species can exist (PMID: 16226238).

## References
PMID 16678169, PMID 21173190, PMID 22409430, PMID 18238778, PMID 16460752, PMID 24549054, PMID 7772607, PMID 14702039, PMID 17974005